One subsystem of Path2Models BMID000000142237, a genome-scale metabolic model of Tetrapisispora phaffii (strain ATCC 24235 / CBS 4417 / NBRC 1672 / NRRL Y-8282 / UCD 70-5): 1 reaction and 1 gene.
The model assigns no subsystems; reactions are grouped by the KEGG pathway of their KEGG reaction, so a group may be only a fragment of its pathway. Arrows are two-way because the pipeline did not curate directions.

1. delta2-isopentenyl-diphosphate:tRNA isopentenyltransferase, EC 2.5.1.75, 2.5.1.8
   Dimethylallyl diphosphate + polynucleotide <-> diphosphate(3-) + tRNA containing 6-isopentenyladenosine  (intracellular)
   Genes: MOD5

Subsystem: Zeatin biosynthesis